One subsystem of Model Exported from COBRA Toolbox (hongzhonglu/yeast_GEM_multi_omics_analysis), a genome-scale metabolic model of Saccharomyces cerevisiae S288C: 24 reactions and 18 genes.

1. acyl-CoA:sterol acyltransferase (oleoyl-CoA:ergosterol), ER membrane
   oleoyl-CoA + ergosterol → coenzyme A + ergosteryl oleate  (cytoplasm)
   Genes: ARE1 [YCR048W] or ARE2 [YNR019W]
   Note: rxnDirection curated (PR #227)

2. C-8 sterol isomerase
   fecosterol → episterol  (cytoplasm)
   Genes: ERG2 [YMR202W]

3. C-5 sterol desaturase
   episterol + H+ + NADPH + oxygen → ergosta-5,7,24(28)-trien-3beta-ol + 2 H2O + NADP(+)  (cytoplasm)
   Genes: ERG3 [YLR056W]

4. C-3 sterol dehydrogenase
   NADP(+) + zymosterol intermediate 1c → carbon dioxide + NADPH + zymosterol intermediate 2  (cytoplasm)
   Genes: ERG26 [YGL001C]
   Note: model.S(601,210) curated (PR #222)

5. C-3 sterol keto reductase (zymosterol)
   H+ + NADPH + zymosterol intermediate 2 → NADP(+) + zymosterol  (cytoplasm)
   Genes: ERG27 [YLR100W]

6. cholestenol delta-isomerase, lumped reaction
   oxygen + S-adenosyl-L-methionine + zymosterol → ergosta-5,7,22,24(28)-tetraen-3beta-ol + H+ + 2 H2O + S-adenosyl-L-homocysteine  (cytoplasm)

7. C-s24 sterol reductase
   ergosta-5,7,22,24(28)-tetraen-3beta-ol + H+ + NADPH → ergosterol + NADP(+)  (cytoplasm)
   Genes: ERG4 [YGL012W]

8. lanosterol synthase
   (S)-2,3-epoxysqualene → lanosterol  (cytoplasm)
   Genes: ERG7 [YHR072W]

9. cytochrome P450 lanosterol 14-alpha-demethylase (NADP)
   2 H+ + lanosterol + 3 NADPH + 3 oxygen → 4,4-dimethyl-5alpha-cholesta-8,14,24-trien-3beta-ol + formate + 4 H2O + 3 NADP(+)  (cytoplasm)
   Genes: ERG11 [YHR007C] and NCP1 [YHR042W]

10. C-14 sterol reductase
   4,4-dimethyl-5alpha-cholesta-8,14,24-trien-3beta-ol + H+ + NADPH → 14-demethyllanosterol + NADP(+)  (cytoplasm)
   Genes: ERG24 [YNL280C]

11. C-4 sterol methyl oxidase (4,4-dimethylzymosterol)
   14-demethyllanosterol + 5 H+ + 3 oxygen + 6 Ferrocytochrome b5 → 4beta-methylzymosterol-4alpha-carboxylic acid + 4 H2O + 6 Ferricytochrome b5  (cytoplasm)
   Genes: ERG25 [YGR060W]
   Note: model.S(601,217) curated (PR #222)

12. C-3 sterol dehydrogenase (4-methylzymosterol)
   4beta-methylzymosterol-4alpha-carboxylic acid + NAD → 3-dehydro-4-methylzymosterol + carbon dioxide + NADH  (cytoplasm)
   Genes: ERG26 [YGL001C]
   Note: model.S(601,211) curated (PR #222)

13. C-3 sterol keto reductase (4-methylzymosterol)
   3-dehydro-4-methylzymosterol + H+ + NADPH → 4alpha-methylzymosterol + NADP(+)  (cytoplasm)
   Genes: ERG27 [YLR100W]

14. C-4 methyl sterol oxidase
   4alpha-methylzymosterol + H+ + NADPH + oxygen → H2O + NADP(+) + zymosterol intermediate 1a  (cytoplasm)
   Genes: ERG25 [YGR060W]

15. C-4 methyl sterol oxidase
   H+ + NADPH + oxygen + zymosterol intermediate 1a → 2 H2O + NADP(+) + zymosterol intermediate 1b  (cytoplasm)
   Genes: ERG25 [YGR060W]

16. C-4 methyl sterol oxidase
   NADPH + oxygen + zymosterol intermediate 1b → H2O + NADP(+) + zymosterol intermediate 1c  (cytoplasm)
   Genes: ERG25 [YGR060W]
   Note: model.S(601,216) curated (PR #222)

17. squalene epoxidase (NAD)
   H+ + NADH + oxygen + squalene → (S)-2,3-epoxysqualene + H2O + NAD  (cytoplasm)
   Genes: ERG1 [YGR175C]

18. squalene epoxidase (NADP)
   H+ + NADPH + oxygen + squalene → (S)-2,3-epoxysqualene + H2O + NADP(+)  (cytoplasm)
   Genes: ERG1 [YGR175C]

19. squalene synthase
   2 farnesyl diphosphate + H+ + NADPH → 2 diphosphate + NADP(+) + squalene  (cytoplasm)
   Genes: ERG9 [YHR190W]

20. UDP-glucose:ergosterol glucosyltransferase
   ergosterol + UDP-D-glucose → ergosterol 3-beta-D-glucoside + H+ + UDP  (cytoplasm)
   Genes: ATG26 [YLR189C]

21. ergosteryl ester hydrolase (16:1), lipid particle
   ergosteryl palmitoleate + H2O → ergosterol + H+ + palmitoleate  (cytoplasm)
   Genes: TGL1 [YKL140W] or YEH1 [YLL012W]

22. ergosteryl ester hydrolase (18:1), lipid particle
   H2O + ergosteryl oleate → ergosterol + H+ + oleate  (cytoplasm)
   Genes: TGL1 [YKL140W] or YEH1 [YLL012W]

23. zymosteryl ester hydrolase (16:1), cell envelope
   H2O + zymosteryl palmitoleate → H+ + zymosterol + palmitoleate  (cytoplasm)
   Genes: YEH2 [YLR020C]

24. zymosteryl ester hydrolase (18:1), cell envelope
   H2O + zymosteryl oleate → H+ + zymosterol + oleate  (cytoplasm)
   Genes: YEH2 [YLR020C]

Subsystem: Steroid biosynthesis